A KEGG organism pathway
Organism: Prionailurus bengalensis (leopard cat) (Eukaryotes > Animals > Mammals > Carnivora) (part 8 of 15)
Derived from the reference map by orthology, which does not show that the pathway is active here.

[Further reactions]
* D-Ribose 5-phosphate <=> 5-Phospho-alpha-D-ribose 1-diphosphate. ATP + D-Ribose 5-phosphate <=> AMP + 5-Phospho-alpha-D-ribose 1-diphosphate (R01049, EC 2.7.6.1). Catalysed by ribose-phosphate pyrophosphokinase: 122469977, PRPS2 (122477935), PRPS1 (122478026), PRPS1L1 (122486447).
* (Glc)3 (GlcNAc)2 (Man)9 (PP-Dol)1 + Protein asparagine <=> Dolichyl diphosphate + (Glc)3 (GlcNAc)2 (Man)9 (Asn)1. Protein asparagine + G00008 <=> Dolichyl diphosphate + G00009 (R05976, EC 2.4.99.18). Catalysed by dolichyl-diphosphooligosaccharide---protein glycosyltransferase subunit 4: OST4 (122497352); dolichyl-diphosphooligosaccharide---protein glycosyltransferase: STT3A (122483116), STT3B (122492081); dolichyl-diphosphooligosaccharide---protein glycosyltransferase subunit 1 (ribophorin I): RPN1 (122487586); dolichyl-diphosphooligosaccharide---protein glycosyltransferase subunit 2 (ribophorin II): RPN2 (122496300); dolichyl-diphosphooligosaccharide---protein glycosyltransferase subunit DAD1/OST2: DAD1 (122468864); dolichyl-diphosphooligosaccharide---protein glycosyltransferase subunit DDOST/WBP1: DDOST (122480040).
* ADP + Orthophosphate <=> ATP + H2O. ATP + H2O <=> ADP + Orthophosphate (R00086, EC 3.6.1.15, 3.6.1.5, 3.6.1.-). Catalysed by adenosinetriphosphatase: ENTPD2 (122475116); apyrase: ENTPD8 (122475464), ENTPD3 (122492125), ENTPD1 (122493064); nucleoside-triphosphatase: 122489689, NTPCR (122492736).
* Malonyl-[acyl-carrier protein] + Hexadecanoyl-[acp] <=> 3-Oxostearoyl-[acp]. Hexadecanoyl-[acp] + Malonyl-[acyl-carrier protein] <=> 3-Oxostearoyl-[acp] + Acyl-carrier protein + CO2 (R07762, EC 2.3.1.179, 2.3.1.199). Catalysed by 3-oxoacyl-[acyl-carrier-protein] synthase II: OXSM; elongation of very long chain fatty acids protein 6: ELOVL6 (122477436).
* Tetradecanoyl-[acp] <=> Tetradecanoic acid. Tetradecanoyl-[acp] + H2O <=> Acyl-carrier protein + Tetradecanoic acid (R08159, EC 3.1.2.14). Catalysed by fatty acid synthase, animal type: FASN.
* Hexadecanoyl-[acp] <=> Hexadecanoic acid. Hexadecanoyl-[acp] + H2O <=> Acyl-carrier protein + Hexadecanoic acid (R01706, EC 2.3.1.85). Catalysed by fatty acid synthase, animal type: FASN.
* Hexadecanoic acid <=> Palmitoyl-CoA. Palmitoyl-CoA + H2O <=> CoA + Hexadecanoic acid (R01274, EC 3.1.2.2, 3.1.2.22). Catalysed by acyl-coenzyme A thioesterase 1/2/4: 122469297, ACOT4 (122469299), 122469302; palmitoyl-protein thioesterase: PPT2 (122478246), PPT1 (122482145); acyl-coenzyme A thioesterase 7: ACOT7 (122479862).
* Palmitoyl-CoA + Retinol <=> CoA + Retinyl palmitate (R02367, EC 2.3.1.76). Catalysed by diacylglycerol O-acyltransferase 1: DGAT1; diacylglycerol O-acyltransferase 2-like protein 4: AWAT2 (122477297).
* Links Retinyl palmitate and Hexadecanoic acid + Retinol. Retinyl palmitate + H2O <=> Retinol + Hexadecanoic acid (R02368, EC 3.1.1.-). Catalysed by patatin-like phospholipase domain-containing protein 4: PNPLA4 (122477600).
* Retinol <=> Retinal. Retinol + NAD+ <=> Retinal + NADH + H+ (R02124, EC 1.1.1.1, 1.1.1.105). Catalysed by S-(hydroxymethyl)glutathione dehydrogenase / alcohol dehydrogenase: 122478282; retinol dehydrogenase / 3alpha-hydroxysteroid dehydrogenase: DHRS9; retinol dehydrogenase 16: RDH16 (122473793); 17beta-estradiol 17-dehydrogenase / all-trans-retinol dehydrogenase (NAD+) / 3alpha(17beta)-hydroxysteroid dehydrogenase (NAD+): HSD17B6; alcohol dehydrogenase 1/7: 122478263; alcohol dehydrogenase 4: ADH4 (122478275); all-trans-retinol dehydrogenase (NAD+): SDR16C5 (122495429); dehydrogenase/reductase SDR family member 7C: DHRS7C (122484952).
* Retinal <=> beta-Carotene. beta-Carotene + Oxygen <=> 2 Retinal (R00032, EC 1.13.11.63). Catalysed by beta-carotene 15,15'-dioxygenase: BCO1 (122494509).
* Retinal <=> Retinoate. Retinal + NAD+ + H2O <=> Retinoate + NADH + H+ (R02123, EC 1.2.1.36). Catalysed by retinal dehydrogenase: ALDH1A3 (122468306), ALDH1A2 (122468589), ALDH1A1 (122475460).
* Retinoate <=> all-trans-4-Hydroxyretinoic acid. Retinoate + [Reduced NADPH---hemoprotein reductase] + Oxygen <=> all-trans-4-Hydroxyretinoic acid + [Oxidized NADPH---hemoprotein reductase] + H2O (R08392, EC 1.14.14.1, 1.14.14.-). Catalysed by cytochrome P450 family 1 subfamily A1: 122468425; cytochrome P450 family 1 subfamily A2: 122468422; cytochrome P450 family 2 subfamily A: 122494015, 122494018; cytochrome P450 family 2 subfamily B: 122494012, 122494013; cytochrome P450 family 2 subfamily C: 122493051, 122493053; cytochrome P450 family 2 subfamily S1: 122494011; cytochrome P450 family 2 subfamily W1: 122472048; cytochrome P450 family 3 subfamily A: 122471975, 122471976; cytochrome P450 family 26 subfamily A: 122493035; cytochrome P450 family 26 subfamily B: 122496994; cytochrome P450 family 26 subfamily C: 122493036.
* Retinal <=> Retinoate. Retinal + Oxygen + H2O <=> Retinoate + Hydrogen peroxide (R02125, EC 1.2.3.1). Catalysed by aldehyde oxidase: 122481631.
* Links Retinol and Retinyl ester. Acyl-CoA + Retinol <=> CoA + Retinyl ester (R02366, EC 2.3.1.76). Catalysed by diacylglycerol O-acyltransferase 1: DGAT1; diacylglycerol O-acyltransferase 2-like protein 4: AWAT2.
* Links Retinyl ester and 11-cis-Retinol. Retinyl ester + H2O <=> 11-cis-Retinol + Fatty acid (R08388, EC 3.1.1.64). Catalysed by retinoid isomerohydrolase / lutein isomerase: RPE65 (122480624).
* 11-cis-Retinol <=> 11-cis-Retinyl palmitate. Palmitoyl-CoA + 11-cis-Retinol <=> CoA + 11-cis-Retinyl palmitate (R08381, EC 2.3.1.76). Catalysed by diacylglycerol O-acyltransferase 1: DGAT1.
* 11-cis-Retinol <=> 11-cis-Retinyl palmitate. Palmitoylphosphatidylcholine + 11-cis-Retinol <=> 11-cis-Retinyl palmitate + 2-Acyl-sn-glycero-3-phosphocholine (R08389, EC 2.3.1.135). Catalysed by phosphatidylcholine-retinol O-acyltransferase: LRAT (122475197).
* Retinol <=> Retinal. Retinol + NADP+ <=> Retinal + NADPH + H+ (R08379, EC 1.1.1.300, 1.1.1.-). Catalysed by short-chain dehydrogenase/reductase 3: DHRS3 (122479945); dehydrogenase/reductase SDR family member 4: 122468916; retinol dehydrogenase 8: RDH8 (122486842); retinol dehydrogenase 10: RDH10 (122495489); retinol dehydrogenase 11: RDH11 (122469249); retinol dehydrogenase 12: RDH12 (122469250); retinol dehydrogenase 13: RDH13 (122493747).
* Links Retinol and Retinyl ester. Phosphatidylcholine + Retinol <=> 2-Acyl-sn-glycero-3-phosphocholine + Retinyl ester (R08387, EC 2.3.1.135). Catalysed by phosphatidylcholine-retinol O-acyltransferase: LRAT.
* CoA <=> Acyl-carrier protein. CoA + Apo-[acyl-carrier protein] <=> Adenosine 3',5'-bisphosphate + Acyl-carrier protein (R01625, EC 2.7.8.-). Catalysed by 4'-phosphopantetheinyl transferase: AASDHPPT (122482905).
* Pantetheine 4'-phosphate <=> Dephospho-CoA. Dephospho-CoA + H2O <=> Pantetheine 4'-phosphate + AMP (R03036, EC 3.6.1.9). Catalysed by ectonucleotide pyrophosphatase/phosphodiesterase family member 1/3: ENPP3 (122489988), ENPP1 (122489989).
* Acetyl-CoA <=> Malonyl-CoA. Malonyl-CoA <=> Acetyl-CoA + CO2 (R00233, EC 4.1.1.9). Catalysed by malonyl-CoA decarboxylase: MLYCD (122494530).
* Malonyl-CoA <=> Very-long-chain 3-oxoacyl-CoA. Very-long-chain acyl-CoA + Malonyl-CoA <=> Very-long-chain 3-oxoacyl-CoA + CO2 + CoA (R10825, EC 2.3.1.199). Catalysed by elongation of very long chain fatty acids protein 6: ELOVL6; elongation of very long chain fatty acids protein 2: ELOVL2 (122489242); elongation of very long chain fatty acids protein 5: ELOVL5 (122489634); elongation of very long chain fatty acids protein 1: ELOVL1 (122480383); elongation of very long chain fatty acids protein 3: ELOVL3 (122493178); elongation of very long chain fatty acids protein 4: ELOVL4 (122489723); elongation of very long chain fatty acids protein 7: ELOVL7 (122489276).
* Acetoacetyl-CoA <=> Acetoacetate. Succinyl-CoA + Acetoacetate <=> Succinate + Acetoacetyl-CoA (R00410, EC 2.8.3.5). Catalysed by 3-oxoacid CoA-transferase: 122481540, 122481551, OXCT1 (122494205).
* Acetoacetyl-CoA <=> Acetoacetate. ATP + Acetoacetate + CoA <=> AMP + Diphosphate + Acetoacetyl-CoA (R01357, EC 6.2.1.16). Catalysed by acetoacetyl-CoA synthetase: AACS (122470126).
* Cholesterol <=> Cholesterol sulfate. Cholesterol + Sulfate <=> Cholesterol sulfate + H2O (R08941, EC 3.1.6.2). Catalysed by steryl-sulfatase: STS (122477937).
* Cholesterol <=> Cholesterol sulfate. Cholesterol + 3'-Phosphoadenylyl sulfate <=> Cholesterol sulfate + Adenosine 3',5'-bisphosphate (R08977, EC 2.8.2.2). Catalysed by alcohol sulfotransferase: SULT2B1 (122494875).
* 3alpha,7alpha-Dihydroxy-5beta-cholestane <=> 3alpha,7alpha,12alpha-Trihydroxy-5beta-cholestane. 3alpha,7alpha-Dihydroxy-5beta-cholestane + [Reduced NADPH---hemoprotein reductase] + Oxygen <=> 3alpha,7alpha,12alpha-Trihydroxy-5beta-cholestane + [Oxidized NADPH---hemoprotein reductase] + H2O (R07204, EC 1.14.14.139). Catalysed by sterol 12-alpha-hydroxylase: 122492097.
* Chenodeoxycholoyl-CoA <=> Chenodeoxycholate. Chenodeoxycholoyl-CoA + AMP + Diphosphate <=> Chenodeoxycholate + CoA + ATP (R08743, EC 6.2.1.7). Catalysed by solute carrier family 27 (fatty acid transporter), member 5: SLC27A5.
* Episterol <=> 5,7,24(28)-Ergostatrienol. Episterol + 2 Ferrocytochrome b5 + Oxygen + 2 H+ <=> 5,7,24(28)-Ergostatrienol + 2 Ferricytochrome b5 + 2 H2O (R07505). Catalysed by Delta7-sterol 5-desaturase: SC5D.
* 24-Methylenecholesterol <=> 24-epi-Campesterol. 24-Methylenecholesterol + NADPH + H+ <=> 24-epi-Campesterol + NADP+ (R11096, EC 1.3.1.-). Catalysed by Delta24-sterol reductase: DHCR24.
* beta-Alanine <=> beta-Alanyl-L-lysine. ATP + L-Lysine + beta-Alanine <=> ADP + Orthophosphate + beta-Alanyl-L-lysine (R00910, EC 6.3.2.11). Catalysed by carnosine synthase: CARNS1 (122484050).
* beta-Alanine <=> Carnosine. ATP + L-Histidine + beta-Alanine <=> ADP + Orthophosphate + Carnosine (R01164, EC 6.3.2.11). Catalysed by carnosine synthase: CARNS1.
* Carnosine <=> beta-Alanyl-N(pi)-methyl-L-histidine. S-Adenosyl-L-methionine + Carnosine <=> S-Adenosyl-L-homocysteine + beta-Alanyl-N(pi)-methyl-L-histidine (R02144, EC 2.1.1.22). Catalysed by carnosine N-methyltransferase: CARNMT1 (122475209).
* beta-Alanine <=> Carnosine. Carnosine + H2O <=> beta-Alanine + L-Histidine (R01166, EC 3.4.13.18, 3.4.13.20). Catalysed by beta-Ala-His dipeptidase: CNDP1 (122470869); cytosolic nonspecific dipeptidase: CNDP2 (122470868).
* beta-Alanine + N(pi)-Methyl-L-histidine <=> beta-Alanyl-N(pi)-methyl-L-histidine. ATP + N(pi)-Methyl-L-histidine + beta-Alanine <=> ADP + Orthophosphate + beta-Alanyl-N(pi)-methyl-L-histidine (R03286, EC 6.3.2.11). Catalysed by carnosine synthase: CARNS1.
* beta-Alanine + N(pi)-Methyl-L-histidine <=> beta-Alanyl-N(pi)-methyl-L-histidine. beta-Alanyl-N(pi)-methyl-L-histidine + H2O <=> beta-Alanine + N(pi)-Methyl-L-histidine (R03288, EC 3.4.13.20). Catalysed by beta-Ala-His dipeptidase: CNDP1.
* 3-Oxopropanoate <=> beta-Alanine. beta-Alanine + 2-Oxoglutarate <=> 3-Oxopropanoate + L-Glutamate (R00908, EC 2.6.1.19). Catalysed by 4-aminobutyrate aminotransferase / (S)-3-amino-2-methylpropionate transaminase: ABAT.
* Propanoyl-CoA <=> (S)-Methylmalonyl-CoA. (S)-Methylmalonyl-CoA <=> Propanoyl-CoA + CO2 (R00923, EC 4.1.1.-). Catalysed by ethylmalonyl-CoA/methylmalonyl-CoA decarboxylase: ECHDC1 (122489964).
* Methylmalonate <=> (R)-Methylmalonyl-CoA. Methylmalonate + CoA + ATP <=> (R)-Methylmalonyl-CoA + AMP + Diphosphate (R03383, EC 6.2.1.-). Catalysed by malonyl-CoA/methylmalonyl-CoA synthetase: ACSF3 (122494609).
* Propanoyl-CoA <=> 2-Methylacetoacetyl-CoA. Propanoyl-CoA + Acetyl-CoA <=> CoA + 2-Methylacetoacetyl-CoA (R00927, EC 2.3.1.16). Catalysed by acetyl-CoA acyltransferase 2: ACAA2; acetyl-CoA acyltransferase: HADHB; acetyl-CoA acyltransferase 1: ACAA1.
* Propanoyl-CoA <=> Enzyme N6-(S-propyldihydrolipoyl)lysine. Propanoyl-CoA + Enzyme N6-(dihydrolipoyl)lysine <=> CoA + Enzyme N6-(S-propyldihydrolipoyl)lysine (R10998, EC 2.3.1.168). Catalysed by 2-oxoisovalerate dehydrogenase E2 component (dihydrolipoyl transacylase): DBT.
* 2,5-Dichloro-4-oxohex-2-enedioate <=> 2,5-Dichloro-carboxymethylenebut-2-en-4-olide. 2,5-Dichloro-carboxymethylenebut-2-en-4-olide + H2O <=> 2,5-Dichloro-4-oxohex-2-enedioate (R06835, EC 3.1.1.45). Catalysed by carboxymethylenebutenolidase: CMBL (122495414).
* L-Glutamate <=> L-Glutamine. L-Glutamine + H2O <=> L-Glutamate + Ammonia (R00256, EC 3.5.1.2, 6.3.5.5). Catalysed by glutaminase: GLS2 (122473774), GLS (122481578); carbamoyl-phosphate synthase / aspartate carbamoyltransferase / dihydroorotase: CAD.
* 2-Oxoglutaramate <=> 2-Oxoglutarate. 2-Oxoglutaramate + H2O <=> 2-Oxoglutarate + Ammonia (R00269, EC 3.5.1.3). Catalysed by omega-amidase: NIT2 (122491363).
* L-Glutamate <=> (S)-1-Pyrroline-5-carboxylate. (S)-1-Pyrroline-5-carboxylate + NAD+ + 2 H2O <=> L-Glutamate + NADH + H+ (R00707, EC 1.2.1.88). Catalysed by 1-pyrroline-5-carboxylate dehydrogenase: ALDH4A1.
* 2-Oxoglutarate <=> L-Glutamate. L-Glutamate + NAD+ + H2O <=> 2-Oxoglutarate + Ammonia + NADH + H+ (R00243, EC 1.4.1.3). Catalysed by glutamate dehydrogenase (NAD(P)+): GLUD1.
* Glycine + 2-Oxoglutarate <=> Glyoxylate + L-Glutamate. Glycine + H2O + Oxygen <=> Glyoxylate + Ammonia + Hydrogen peroxide (R00366, EC 1.4.3.3). Catalysed by D-amino-acid oxidase: DAO (122470339).
* Glyoxylate <=> Glycolate. Glycolate + NADP+ <=> Glyoxylate + NADPH + H+ (R00465, EC 1.1.1.79). Catalysed by glyoxylate/hydroxypyruvate reductase: GRHPR.
* Glyoxylate <=> (4R)-4-Hydroxy-2-oxoglutarate. (4R)-4-Hydroxy-2-oxoglutarate <=> Pyruvate + Glyoxylate (R00471, EC 4.1.3.16). Catalysed by 4-hydroxy-2-oxoglutarate aldolase: HOGA1 (122493090).
* (4R)-4-Hydroxy-2-oxoglutarate <=> L-erythro-4-Hydroxyglutamate. L-erythro-4-Hydroxyglutamate + 2-Oxoglutarate <=> (4R)-4-Hydroxy-2-oxoglutarate + L-Glutamate (R05052, EC 2.6.1.1). Catalysed by aspartate aminotransferase, cytoplasmic: GOT1L1, GOT1; aspartate aminotransferase, mitochondrial: GOT2.
* L-erythro-4-Hydroxyglutamate <=> L-1-Pyrroline-3-hydroxy-5-carboxylate. L-1-Pyrroline-3-hydroxy-5-carboxylate + NAD+ + 2 H2O <=> L-erythro-4-Hydroxyglutamate + NADH + H+ (R04444, EC 1.2.1.88). Catalysed by 1-pyrroline-5-carboxylate dehydrogenase: ALDH4A1.
* L-erythro-4-Hydroxyglutamate <=> L-1-Pyrroline-3-hydroxy-5-carboxylate. L-1-Pyrroline-3-hydroxy-5-carboxylate + NADP+ + 2 H2O <=> L-erythro-4-Hydroxyglutamate + NADPH + H+ (R04445, EC 1.2.1.88). Catalysed by 1-pyrroline-5-carboxylate dehydrogenase: ALDH4A1.
* L-erythro-4-Hydroxyglutamate <=> L-4-Hydroxyglutamate semialdehyde. L-erythro-4-Hydroxyglutamate + NADH + H+ <=> L-4-Hydroxyglutamate semialdehyde + NAD+ + H2O (R05051, EC 1.2.1.88). Catalysed by 1-pyrroline-5-carboxylate dehydrogenase: ALDH4A1.
* L-Serine + Glyoxylate <=> Glycine + Hydroxypyruvate. L-Serine + Pyruvate <=> Hydroxypyruvate + L-Alanine (R00585, EC 2.6.1.51). Catalysed by alanine-glyoxylate transaminase / serine-glyoxylate transaminase / serine-pyruvate transaminase: AGXT.
* Pyridoxine <=> Pyridoxine phosphate. ATP + Pyridoxine <=> ADP + Pyridoxine phosphate (R01909, EC 2.7.1.35). Catalysed by pyridoxine kinase: PDXK (122491119).
* Pyridoxine <=> Pyridoxine phosphate. Pyridoxine + Orthophosphate <=> Pyridoxine phosphate + H2O (R01911, EC 3.1.3.74). Catalysed by pyridoxal phosphatase: PDXP (122472724); pyridoxal phosphate phosphatase PHOSPHO2: PHOSPHO2 (122481433).
* Hydroxypyruvate <=> 2-Hydroxy-3-oxopropanoate (R01394, EC 5.3.1.22). Catalysed by hydroxypyruvate isomerase: HYI (122480380).
* Glycine <=> L-2-Amino-3-oxobutanoic acid. Acetyl-CoA + Glycine <=> CoA + L-2-Amino-3-oxobutanoic acid (R00371, EC 2.3.1.29). Catalysed by glycine C-acetyltransferase: GCAT (122472735).
* Glycine <=> L-Threonine. L-Threonine <=> Glycine + Acetaldehyde (R00751, EC 4.1.2.48). Catalysed by threonine aldolase: 122486148.
* L-Threonine <=> L-2-Amino-3-oxobutanoic acid. L-Threonine + NAD+ <=> L-2-Amino-3-oxobutanoic acid + NADH + H+ (R01465, EC 1.1.1.103). Catalysed by threonine 3-dehydrogenase: 122474325.
* L-Aspartate <=> N-Acetyl-L-aspartate. Acetyl-CoA + L-Aspartate <=> CoA + N-Acetyl-L-aspartate (R00487, EC 2.3.1.17). Catalysed by aspartate N-acetyltransferase: ASPNAT (122479126).
* L-Aspartate <=> N-Acetyl-L-aspartate. N-Acetyl-L-aspartate + H2O <=> Acetate + L-Aspartate (R00488, EC 3.5.1.15). Catalysed by aspartoacylase: ASPA (122485086).
* D-Aspartate <=> Oxaloacetate. D-Aspartate + H2O + Oxygen <=> Oxaloacetate + Ammonia + Hydrogen peroxide (R00359, EC 1.4.3.1). Catalysed by D-aspartate oxidase: DDO (122489864).
* Acetate <=> Acetyl-CoA. Acetyl-CoA + H2O <=> CoA + Acetate (R00227, EC 3.1.2.1). Catalysed by acetyl-CoA hydrolase: ACOT12 (122490434).
* Acetate <=> Acetyl adenylate. ATP + Acetate <=> Diphosphate + Acetyl adenylate (R00316, EC 6.2.1.1). Catalysed by acetyl-CoA synthetase: ACSS1, ACSS2.
* Acetyl adenylate <=> Acetyl-CoA. Acetyl adenylate + CoA <=> AMP + Acetyl-CoA (R00236, EC 6.2.1.1). Catalysed by acetyl-CoA synthetase: ACSS1, ACSS2.
* Acetaldehyde <=> Acetate. Acetaldehyde + NAD+ + H2O <=> Acetate + NADH + H+ (R00710, EC 1.2.1.3). Catalysed by aldehyde dehydrogenase (NAD+): ALDH2, ALDH1B1, ALDH3A2, ALDH16A1; aldehyde dehydrogenase family 9 member A1: ALDH9A1; aldehyde dehydrogenase family 7 member A1: ALDH7A1.
* Acetaldehyde <=> Acetate. Acetaldehyde + NADP+ + H2O <=> Acetate + NADPH + H+ (R00711, EC 1.2.1.5). Catalysed by aldehyde dehydrogenase (NAD(P)+): 122484071, ALDH3B1, ALDH3A1.
* Pyruvate <=> (R)-Lactate. (R)-Lactate + 2 Ferricytochrome c <=> Pyruvate + 2 Ferrocytochrome c + 2 H+ (R00197, EC 1.1.2.4). Catalysed by D-lactate dehydrogenase (cytochrome): LDHD (122494466).
* Acetyl phosphate <=> Acetate. Acetyl phosphate + H2O <=> Acetate + Orthophosphate (R00317, EC 3.6.1.7). Catalysed by acylphosphatase: ACYP1 (122469343), ACYP2 (122496844).
* Pyruvate <=> Acetyl-CoA. Pyruvate + CoA + NAD+ <=> Acetyl-CoA + CO2 + NADH + H+ (R00209, EC 1.2.1.104). Catalysed by pyruvate dehydrogenase E1 component subunit alpha: PDHA1 (122477645), PDHA2 (122478409); pyruvate dehydrogenase E1 component subunit beta: PDHB (122487371); dihydrolipoyl dehydrogenase: DLD; pyruvate dehydrogenase E2 component (dihydrolipoyllysine-residue acetyltransferase): DLAT (122482952).
* Pyruvate <=> (S)-Lactate. (S)-Lactate + NAD+ <=> Pyruvate + NADH + H+ (R00703, EC 1.1.1.27). Catalysed by L-lactate dehydrogenase: 122470756, LDHB (122473790), LDHA (122484421), 122484422, LDHAL6B (122490397).
* Pyruvate <=> L-Cysteine. L-Cysteine + H2O <=> Hydrogen sulfide + Pyruvate + Ammonia (R00782, EC 4.4.1.1, 4.4.1.13). Catalysed by kynurenine---oxoglutarate transaminase / cysteine-S-conjugate beta-lyase / glutamine---phenylpyruvate transaminase: KYAT1, KYAT3; cystathionine gamma-lyase: CTH.
* L-Cystine <=> Thiocysteine. L-Cystine + H2O <=> Pyruvate + Ammonia + Thiocysteine (R02408, EC 4.4.1.1, 4.4.1.13). Catalysed by kynurenine---oxoglutarate transaminase / cysteine-S-conjugate beta-lyase / glutamine---phenylpyruvate transaminase: KYAT1, KYAT3; cystathionine gamma-lyase: CTH.
* L-Cysteate <=> 3-Sulfopyruvate. L-Cysteate + 2-Oxoglutarate <=> 3-Sulfopyruvate + L-Glutamate (R02433, EC 2.6.1.1). Catalysed by aspartate aminotransferase, cytoplasmic: GOT1L1, GOT1; aspartate aminotransferase, mitochondrial: GOT2.
* Pyruvate <=> Mercaptopyruvate. Mercaptopyruvate + Thioredoxin <=> Hydrogen sulfide + Pyruvate + Thioredoxin disulfide (R03105, EC 2.8.1.2). Catalysed by thiosulfate/3-mercaptopyruvate sulfurtransferase: TST (122472701), MPST (122472702).
* Mercaptopyruvate <=> L-Cysteine. L-Cysteine + 2-Oxoglutarate <=> Mercaptopyruvate + L-Glutamate (R00895, EC 2.6.1.3). Catalysed by cysteine transaminase: CISD1 (122492771).
* 3-Sulfinylpyruvate <=> 3-Sulfino-L-alanine. 3-Sulfino-L-alanine + 2-Oxoglutarate <=> 3-Sulfinylpyruvate + L-Glutamate (R02619, EC 2.6.1.1). Catalysed by aspartate aminotransferase, cytoplasmic: GOT1L1, GOT1; aspartate aminotransferase, mitochondrial: GOT2.
* 3-Sulfino-L-alanine <=> L-Cysteine. L-Cysteine + Oxygen <=> 3-Sulfino-L-alanine (R00893, EC 1.13.11.20). Catalysed by cysteine dioxygenase: CDO1 (122470871).
* L-Cysteine + [Enzyme]-cysteine <=> [Enzyme]-S-sulfanylcysteine. [Enzyme]-cysteine + L-Cysteine <=> [Enzyme]-S-sulfanylcysteine + L-Alanine (R07460, EC 2.8.1.7). Catalysed by cysteine desulfurase: NFS1 (122496337).
* 3-Sulfino-L-alanine <=> Hypotaurine. 3-Sulfino-L-alanine <=> Hypotaurine + CO2 (R02466, EC 4.1.1.15, 4.1.1.29). Catalysed by glutamate decarboxylase: 122470020, GAD2, GAD1; sulfinoalanine decarboxylase / aspartate 1-decarboxylase: CSAD, GADL1.
* Taurine <=> L-Cysteate. L-Cysteate <=> Taurine + CO2 (R01682, EC 4.1.1.15, 4.1.1.29). Catalysed by glutamate decarboxylase: 122470020, GAD2, GAD1; sulfinoalanine decarboxylase / aspartate 1-decarboxylase: CSAD, GADL1.
* Hypotaurine <=> Taurine. Hypotaurine + NADPH + H+ + Oxygen <=> Taurine + NADP+ + H2O (R12959, EC 1.8.1.-). Catalysed by dimethylaniline monooxygenase (N-oxide forming) / hypotaurine monooxygenase: FMO1 (122475588), FMO2 (122475633), 122475711, FMO3 (122475740), 122475933, FMO4 (122476619), FMO5 (122481045).
* Mercaptopyruvate <=> L-Cysteine. L-Cysteine + 2-Oxoglutarate <=> Mercaptopyruvate + Glutamate (R00896, EC 2.6.1.1). Catalysed by aspartate aminotransferase, cytoplasmic: GOT1L1, GOT1; aspartate aminotransferase, mitochondrial: GOT2.
* Phosphoenolpyruvate <=> Pyruvate. Nucleoside triphosphate + Pyruvate <=> NDP + Phosphoenolpyruvate (R02320, EC 2.7.1.40). Catalysed by pyruvate kinase isozymes R/L: PKLR.
* Oxaloacetate <=> L-Aspartate. L-Aspartate + H2O + Oxygen <=> Oxaloacetate + Ammonia + Hydrogen peroxide (R00357, EC 1.4.3.2). Catalysed by L-amino-acid oxidase: 122479388, IL4I1.
* 2-Oxoglutarate <=> Succinyl-CoA. 2-Oxoglutarate + CoA + NAD+ <=> Succinyl-CoA + CO2 + NADH + H+ (R08549, EC 1.2.1.105). Catalysed by 2-oxoglutarate dehydrogenase E1 component: OGDH, OGDHL; dihydrolipoyl dehydrogenase: DLD; 2-oxoglutarate dehydrogenase E2 component (dihydrolipoamide succinyltransferase): DLST.
* D-Glutamate <=> D-Glutamine. D-Glutamine + H2O <=> D-Glutamate + Ammonia (R01579, EC 3.5.1.2). Catalysed by glutaminase: GLS2, GLS.
* D-Glutamate <=> 5-Oxo-D-proline. D-Glutamate <=> 5-Oxo-D-proline + H2O (R01583, EC 4.2.1.48). Catalysed by D-glutamate cyclase: DGLUCY (122468118).
* trans,trans-Farnesyl diphosphate <=> Squalene. 2 trans,trans-Farnesyl diphosphate + NADPH + H+ <=> Squalene + 2 Diphosphate + NADP+ (R06223, EC 2.5.1.21). Catalysed by farnesyl-diphosphate farnesyltransferase: FDFT1.
* Lanosterol <=> 4,4-Dimethyl-5alpha-cholesta-8,14,24-trien-3beta-ol. Lanosterol + 6 Reduced ferredoxin + 6 H+ + 3 Oxygen <=> 4,4-Dimethyl-5alpha-cholesta-8,14,24-trien-3beta-ol + Formate + 6 Oxidized ferredoxin + 4 H2O (R12323, EC 1.14.15.36). Catalysed by sterol 14alpha-demethylase: 122487867.
* Zymosterol <=> 5alpha-Cholesta-7,24-dien-3beta-ol (R04804, EC 5.3.3.5). Catalysed by cholestenol Delta-isomerase: EBP.
* Desmosterol <=> Cholesterol. Cholesterol + NADP+ <=> Desmosterol + H+ + NADPH (R01457, EC 1.3.1.72). Catalysed by Delta24-sterol reductase: DHCR24.
* 7-Dehydrodesmosterol <=> 7-Dehydrocholesterol. 7-Dehydrodesmosterol + NADPH + H+ <=> 7-Dehydrocholesterol + NADP+ (R07507, EC 1.3.1.72). Catalysed by Delta24-sterol reductase: DHCR24.
* Lathosterol <=> 5alpha-Cholesta-7,24-dien-3beta-ol. Lathosterol + NADP+ <=> 5alpha-Cholesta-7,24-dien-3beta-ol + NADPH + H+ (R05703, EC 1.3.1.72). Catalysed by Delta24-sterol reductase: DHCR24.
* 2-Methylpropanoyl-CoA <=> 2-Methylprop-2-enoyl-CoA. 2-Methylpropanoyl-CoA + Acceptor <=> 2-Methylprop-2-enoyl-CoA + Reduced acceptor (R02661, EC 1.3.8.1, 1.3.8.5, 1.3.8.7, 1.3.99.-). Catalysed by butyryl-CoA dehydrogenase: ACADS; acyl-CoA dehydrogenase: ACADM; short-chain 2-methylacyl-CoA dehydrogenase: ACADSB; isobutyryl-CoA dehydrogenase: ACAD8 (122483163).
* 2-Methylprop-2-enoyl-CoA <=> (S)-3-Hydroxyisobutyryl-CoA. 2-Methylprop-2-enoyl-CoA + H2O <=> (S)-3-Hydroxyisobutyryl-CoA (R04224, EC 4.2.1.17). Catalysed by enoyl-CoA hydratase: ECHS1; enoyl-CoA hydratase / 3-hydroxyacyl-CoA dehydrogenase / 3,2-trans-enoyl-CoA isomerase: EHHADH; enoyl-CoA hydratase / long-chain 3-hydroxyacyl-CoA dehydrogenase: HADHA.
* (S)-3-Hydroxyisobutyryl-CoA <=> (S)-3-Hydroxyisobutyrate. (S)-3-Hydroxyisobutyryl-CoA + H2O <=> CoA + (S)-3-Hydroxyisobutyrate (R05064, EC 3.1.2.4). Catalysed by 3-hydroxyisobutyryl-CoA hydrolase: HIBCH.
* (S)-3-Hydroxyisobutyrate <=> (S)-Methylmalonate semialdehyde. (S)-3-Hydroxyisobutyrate + NAD+ <=> (S)-Methylmalonate semialdehyde + NADH + H+ (R05066, EC 1.1.1.31). Catalysed by 3-hydroxyisobutyrate dehydrogenase: HIBADH (122488043).
* (S)-Methylmalonate semialdehyde <=> Propanoyl-CoA. (S)-Methylmalonate semialdehyde + CoA + NAD+ <=> Propanoyl-CoA + CO2 + NADH + H+ (R00935, EC 1.2.1.27). Catalysed by malonate-semialdehyde dehydrogenase (acetylating) / methylmalonate-semialdehyde dehydrogenase: ALDH6A1.
* (S)-Methylmalonate semialdehyde <=> Methylmalonate. (S)-Methylmalonate semialdehyde + NAD+ + H2O <=> Methylmalonate + NADH + H+ (R03869, EC 1.2.1.3). Catalysed by aldehyde dehydrogenase (NAD+): ALDH2, ALDH1B1, ALDH3A2, ALDH16A1; aldehyde dehydrogenase family 9 member A1: ALDH9A1; aldehyde dehydrogenase family 7 member A1: ALDH7A1.
* (S)-Methylmalonate semialdehyde <=> Methylmalonate. Methylmalonate + Hydrogen peroxide <=> (S)-Methylmalonate semialdehyde + Oxygen + H2O (R03871, EC 1.2.3.1). Catalysed by aldehyde oxidase: 122481631.
* (S)-Methylmalonate semialdehyde <=> L-3-Aminoisobutanoate. L-3-Aminoisobutanoate + 2-Oxoglutarate <=> (S)-Methylmalonate semialdehyde + L-Glutamate (R04188, EC 2.6.1.22). Catalysed by 4-aminobutyrate aminotransferase / (S)-3-amino-2-methylpropionate transaminase: ABAT.
* 2-Methylpropanoyl-CoA <=> [Dihydrolipoyllysine-residue (2-methylpropanoyl)transferase] S-(2-methylpropanoyl)dihydrolipoyllysine. 2-Methylpropanoyl-CoA + Enzyme N6-(dihydrolipoyl)lysine <=> CoA + [Dihydrolipoyllysine-residue (2-methylpropanoyl)transferase] S-(2-methylpropanoyl)dihydrolipoyllysine (R02662, EC 2.3.1.168). Catalysed by 2-oxoisovalerate dehydrogenase E2 component (dihydrolipoyl transacylase): DBT.
* (9Z,12Z,15Z)-Octadecatrienoic acid <=> Phosphatidylcholine. Phosphatidylcholine + H2O <=> 1-Acyl-sn-glycero-3-phosphocholine + (9Z,12Z,15Z)-Octadecatrienoic acid (R07859, EC 3.1.1.4). Catalysed by secretory phospholipase A2: PLA2G1B (122470300), PLA2G3 (122470967), 122471641, 122479555, PLA2G5 (122480028), PLA2G2D (122480029), PLA2G2F (122480030), PLA2G2C (122480031), PLA2G12B (122492878); phospholipase B1, membrane-associated: PLB1 (122497308); cytosolic phospholipase A2: PLA2G4F (122467661), PLA2G4E (122467662), PLA2G4D (122468029), 122468734, PLA2G4A (122476393); calcium-independent phospholipase A2: PLA2G6 (122472747); HRAS-like suppressor 3: PLAAT3 (122483926).
* Phosphatidylcholine <=> Phosphatidate. Phosphatidylcholine + H2O <=> Phosphatidate + Choline (R01310, EC 3.1.4.4). Catalysed by phospholipase D1/2: PLD2 (122484822), PLD1 (122491729); phospholipase D3/4: PLD4 (122469597), PLD3 (122494043).

Name of this pathway: Metabolic pathways - Prionailurus bengalensis (leopard cat)
KEGG pathway pbg01100
